Citrate cycle (TCA cycle) in Coprococcus eutactus 2 (metagenomic species pangenome msp_0042)
Subsystem of Gut microbiome atlas model msp_0042, a genome-scale metabolic model of Coprococcus eutactus 2 (metagenomic species pangenome msp_0042). It holds 13 reactions.
The model file names no subsystems; reactions are grouped by the subsystem or pathway that their identifiers have in BiGG, VMH, KEGG or MetaCyc, so a group may be only a fragment of its pathway.

- H+ + Oxalosuccinate → CO2 + 2-Oxoglutarate in the cytosol. Oxalosuccinate:NADP+ oxidoreductase (decarboxylating) (EC 1.1.1.42), no gene assigned.
- 2-Oxoglutarate + TPP + H+ → CO2 + 3-Carboxy-1-hydroxypropyl-ThPP in the cytosol. 2-Oxoglutarate:Thiamin diphosphate 2-oxidoreductase(decarboxylating (EC 1.2.4.2), no gene assigned.
- Lipoamide + 3-Carboxy-1-hydroxypropyl-ThPP → TPP + S-Succinyldihydrolipoamide in the cytosol. 3-Carboxy-1-hydroxypropyl-ThPP:lipoamde (EC 1.2.4.2), no gene assigned.
- Succinyl-CoA + Dihydrolipoamide ⇌ CoA + S-Succinyldihydrolipoamide in the cytosol. succinyl-CoA:enzyme N6-(dihydrolipoyl)lysine S-succinyltransferase (EC 2.3.1.61), no gene assigned.
- CoA + 2-Oxoglutarate + 2 Oxidizedferredoxin → CO2 + 2 H+ + Succinyl-CoA + 2 Reducedferredoxin in the cytosol. 2-oxoglutarate:ferredoxin oxidoreductase (decarboxylating) (EC 1.2.7.3), no gene assigned.
- NAD + L-Malate ⇌ NADH + Oxaloacetate + H+ in the cytosol. (S)-malate:NAD+ oxidoreductase (EC 1.1.1.37), no gene assigned.
- ATP + Pyruvate + H2CO3 ⇌ ADP + Phosphate + Oxaloacetate + H+ in the cytosol. Pyruvate:carbon-dioxide ligase (ADP-forming) (EC 6.4.1.1), no gene assigned.
- H2O + Acetyl-CoA + Oxaloacetate → CoA + H+ + Citrate in the cytosol. Citrate oxaloacetate-lyase ((pro-3S)-CH2COO- -> acetyl-CoA) (EC 2.3.3.1, 2.3.3.3, 4.1.3.7), no gene assigned.
- Citrate ⇌ H2O + cis-Aconitate in the cytosol. citrate hydro-lyase (EC 4.2.1.3, 4.2.1.4), no gene assigned.
- Isocitrate ⇌ H2O + cis-Aconitate in the cytosol. isocitrate hydro-lyase (EC 4.2.1.3), no gene assigned.
- L-Malate ⇌ H2O + Fumarate in the cytosol. (S)-Malate hydro-lyase (EC 4.2.1.2), no gene assigned.
- Succinate + Q ⇌ Fumarate + QH2 in the cytosol. Succinate:ubiquinone oxidoreductase (EC 1.3.5.1), no gene assigned.
- NADPH + H+ + Oxalosuccinate → NADP + Isocitrate in the cytosol. Isocitrate:NADP+ oxidoreductase (decarboxylating) (EC 1.1.1.42), no gene assigned.